Pathway: Benzoate degradation - Pseudoalteromonas sp. PS1M3
KEGG pathway psps00362
Organism: Pseudoalteromonas sp. PS1M3 (Prokaryotes > Bacteria > other Gammaproteobacteria > Pseudoalteromonas)
The steps and any description are KEGG's general ones. This genome's genes are matched to them by orthology.
Only part of this genome's gene assignments is listed here.
Class: Metabolism > Xenobiotics biodegradation and metabolism

Reactions
  Cyclohexane-1-carboxylate => trans-4-Hydroxycyclohexanecarboxylate. Cyclohexane-1-carboxylate + 2 Reduced ferredoxin + Oxygen + 2 H+ <=> trans-4-Hydroxycyclohexanecarboxylate + 2 Oxidized ferredoxin + H2O (R13327, EC 1.14.15.40). Catalysed by ferredoxin, 2Fe-2S: fdx (PS1M3_03680).
  3-Oxoadipyl-CoA => Succinyl-CoA + Acetyl-CoA. Succinyl-CoA + Acetyl-CoA <=> CoA + 3-Oxoadipyl-CoA (R00829, EC 2.3.1.16). Catalysed by acetyl-CoA acyltransferase: fadA (PS1M3_00100), fadI (PS1M3_21690).
  3-Hydroxypimeloyl-CoA => 3-Oxopimeloyl-CoA. 3-Hydroxypimeloyl-CoA + NAD+ <=> 3-Oxopimeloyl-CoA + NADH + H+ (R05305, EC 1.1.1.35). Catalysed by 3-hydroxyacyl-CoA dehydrogenase / enoyl-CoA hydratase / 3-hydroxybutyryl-CoA epimerase: fadJ (PS1M3_21680); 3-hydroxyacyl-CoA dehydrogenase / enoyl-CoA hydratase / 3-hydroxybutyryl-CoA epimerase / enoyl-CoA isomerase: fadB (PS1M3_00110).
  3-Oxopimeloyl-CoA => Glutaryl-CoA. 3-Oxopimeloyl-CoA + CoA <=> Glutaryl-CoA + Acetyl-CoA (R05586, EC 2.3.1.16). Catalysed by acetyl-CoA acyltransferase: fadA, fadI.
  Crotonoyl-CoA => (S)-3-Hydroxybutanoyl-CoA. (S)-3-Hydroxybutanoyl-CoA <=> Crotonoyl-CoA + H2O (R03026, EC 4.2.1.17). Catalysed by 3-hydroxyacyl-CoA dehydrogenase / enoyl-CoA hydratase / 3-hydroxybutyryl-CoA epimerase: fadJ; 3-hydroxyacyl-CoA dehydrogenase / enoyl-CoA hydratase / 3-hydroxybutyryl-CoA epimerase / enoyl-CoA isomerase: fadB.
  Acetoacetyl-CoA => Acetyl-CoA. 2 Acetyl-CoA <=> CoA + Acetoacetyl-CoA (R00238, EC 2.3.1.16). Catalysed by acetyl-CoA acyltransferase: fadA, fadI.
  Glutaconyl-1-CoA => Crotonoyl-CoA. Glutaconyl-1-CoA <=> Crotonoyl-CoA + CO2 (R03028, EC 1.3.8.6, 7.2.4.5). Catalysed by carboxybiotin decarboxylase: oadB (PS1M3_26630).
